AGORA 1.03 Prevotella corporis DSM 18810: Vitamin B6 metabolism
Organism: Prevotella corporis DSM 18810
5 reactions and 5 genes.

1. Erythrose 4-phosphate dehydrogenase, EC 1.2.1.72
   D-Erythrose 4-phosphate + Water + Nicotinamide adenine dinucleotide <-> 4-Phospho-D-erythronate + 2 proton + Nicotinamide adenine dinucleotide - reduced  (cytosol)
   Genes: g.207237.CDS.2224

2. Pyridoxine biosynthesis glutamine amidotransferase
   Glyceraldehyde 3-phosphate + L-glutamine + D-ribulose 5-phosphate(2-) -> L-glutamate(1-) + 3 Water + proton + hydrogenphosphate + Pyridoxal 5-phosphate  (cytosol)
   Genes: g.207237.CDS.1087 or g.207237.CDS.1141

3. O-Phospho-4-hydroxy-L-threonine:2-oxoglutarate aminotransferase, EC 2.6.1.52
   L-glutamate(1-) + 2-Oxo-3-hydroxy-4-phosphobutanoate <-> 2-Oxoglutarate + O-Phospho-4-hydroxy-L-threonine  (cytosol)
   Genes: g.207237.CDS.1851

4. NAD-dependent threonine 4-phosphate dehydrogenase
   Nicotinamide adenine dinucleotide + O-Phospho-4-hydroxy-L-threonine <-> 2-Amino-3-oxo-4-phosphonooxybutyrate + proton + Nicotinamide adenine dinucleotide - reduced  (cytosol)
   Genes: g.207237.CDS.2259 or g.207237.CDS.2259

5. 4-hydroxythreonine-4-phosphate dehydrogenase
   2-Amino-3-oxo-4-phosphonooxybutyrate + proton -> 3-Amino-2-oxopropyl phosphate + carbon dioxide  (cytosol)
   Genes: g.207237.CDS.2259

Genes: g.207237.CDS.2259, g.207237.CDS.2224, g.207237.CDS.1851, g.207237.CDS.1087, g.207237.CDS.1141